SRR9274842.asm1 (Gibbons-Lab/2021_microbiome_course_data): Metabolite Repair
Organism: an organism or community that the file does not name
8 reactions and 2 genes.
The model file names no subsystems; reactions are grouped by the subsystem or pathway that their identifiers have in BiGG, VMH, KEGG or MetaCyc, so a group may be only a fragment of its pathway.

- H2O + Nicotinamide adenine dinucleotide - reduced → (R)-NADHX in the cytosol. NADH hydratase, encoded by k141_503_50 (can also be spontaneous).
- Adenosine 5'-(3-{5-[(2S)-5-carbamoyl-2-hydroxy-3,4-dihydropyridin-1-yl]-5-deoxy-?-D-ribofuranosyl} dihydrogen diphosphate) ⇌ (R)-NADHX in the cytosol. NADHX epimerase, encoded by k141_194_64.
- H2O + Nicotinamide adenine dinucleotide - reduced → Adenosine 5'-(3-{5-[(2S)-5-carbamoyl-2-hydroxy-3,4-dihydropyridin-1-yl]-5-deoxy-?-D-ribofuranosyl} dihydrogen diphosphate) in the cytosol. NADH hydratase, encoded by k141_503_50 (can also be spontaneous).
- ADP + Adenosine 5'-(3-{5-[(2S)-5-carbamoyl-2-hydroxy-3,4-dihydropyridin-1-yl]-5-deoxy-?-D-ribofuranosyl} dihydrogen diphosphate) → AMP + H+ + Nicotinamide adenine dinucleotide - reduced + Phosphate in the cytosol. NADHX dehydratase, encoded by k141_194_64.
- H2O + Nicotinamide adenine dinucleotide phosphate - reduced → (R)-NADPHX in the cytosol. NADPH hydratase, encoded by k141_503_50 (can also be spontaneous).
- (R)-NADPHX ⇌ (S)-NADPHX in the cytosol. NADPHX epimerase, encoded by k141_194_64.
- ADP + (S)-NADPHX → AMP + H+ + Nicotinamide adenine dinucleotide phosphate - reduced + Phosphate in the cytosol. NADPHX dehydratase, encoded by k141_194_64.
- H2O + Nicotinamide adenine dinucleotide phosphate - reduced → (S)-NADPHX in the cytosol. NADPH hydratase, encoded by k141_503_50 (can also be spontaneous).

Genes: k141_503_50, k141_194_64